AGORA2 Escherichia coli P0304816 11: Alanine and aspartate metabolism
Organism: Escherichia coli P0304816 11
10 reactions and 13 genes.

1. Alanine Racemase (ALAR), EC 5.1.1.1
   L-alanine <-> D-alanine  (cytosol)
   Genes: 1116187.3.1781.peg or 1116187.3.4731.peg
   Rhea 20252; KEGG R00401; MetaNetX MNXR95693

2. D-alanine--D-alanine ligase (EC 6.3.2.4) (ALAALA)
   2 D-alanine + ATP -> ADP + D-Alanyl-D-alanine + H+ + phosphate  (cytosol)
   MetaNetX MNXR614

3. D-Amino acid dehydrogenase (DAAD), EC 1.4.99.1
   D-alanine + FAD + H2O -> FADH2 + Ammonium + Pyruvate  (cytosol)
   Genes: ECP030481611_RS09220
   MetaNetX MNXR82105

4. Argininosuccinate Lyase (ARGSL), EC 4.3.2.1
   N(omega)-(L-Arginino)succinate <-> L-arginine + Fumarate  (cytosol)
   Genes: 1116187.3.1741_25.peg or 1116187.3.4639_26.peg
   Rhea 24023; KEGG R01086; MetaNetX MNXR95948

5. Argininosuccinate Synthase (ARGSS), EC 6.3.4.5
   L-aspartate + ATP + L-citrulline -> AMP + N(omega)-(L-Arginino)succinate + H+ + Diphosphate  (cytosol)
   Genes: 1116187.3.3884_23.peg
   Rhea 10935; KEGG R01954; MetaNetX MNXR95949

6. Asparagine Synthase (Glutamine-Hydrolysing) (ASNS1), EC 6.3.5.4
   L-aspartate + ATP + L-glutamine + H2O -> AMP + L-asparagine + L-glutamate + H+ + Diphosphate  (cytosol)
   Genes: 1116187.3.1096_11.peg
   Rhea 12231; KEGG R00578; MetaNetX MNXR96059

7. L-Asparagine Amidohydrolase / Cyanoamino Acid Metabolism / Nitrogen Metabolism Ec:3.5.1.1 Ec:3.5.1.38 (r0127)
   L-asparagine + H2O -> L-aspartate + Ammonium  (cytosol)
   Genes: 1116187.3.2313_16.peg or 1116187.3.3646_15.peg
   MetaNetX MNXR81754

8. asparagine synthetase (ASNS2), EC 6.3.1.1
   L-aspartate + ATP + Ammonium -> AMP + L-asparagine + H+ + Diphosphate  (cytosol)
   Genes: 1116187.3.4424.peg
   MetaNetX MNXR81756

9. L-aspartase (ASPT), EC 4.3.1.1
   L-aspartate -> Fumarate + Ammonium  (cytosol)
   Genes: ECP030481611_RS25345
   Rhea 16604; KEGG R00490; MetaNetX MNXR96099

10. Aspartate Transaminase (ASPTA), EC 2.6.1.1
   2-Oxoglutarate + L-aspartate <-> L-glutamate + Oxaloacetate  (cytosol)
   Genes: 1116187.3.1374.peg or 1116187.3.5130.peg
   Rhea 21827; KEGG R00355; MetaNetX MNXR96079

Genes: 1116187.3.1781.peg, 1116187.3.4731.peg, 1116187.3.1741_25.peg, 1116187.3.4639_26.peg, 1116187.3.3884_23.peg, 1116187.3.1096_11.peg, 1116187.3.4424.peg, ECP030481611_RS25345, 1116187.3.1374.peg, 1116187.3.5130.peg, ECP030481611_RS09220, 1116187.3.2313_16.peg, 1116187.3.3646_15.peg